Metabolite Repair in an organism or community that the file does not name
Subsystem of A_ory_gurobi (Anna-cell/mimeco), a genome-scale metabolic model of an organism or community that the file does not name. It holds 6 reactions and 1 gene.
The model file names no subsystems; reactions are grouped by the subsystem or pathway that their identifiers have in BiGG, VMH, KEGG or MetaCyc, so a group may be only a fragment of its pathway.

- H2O + NADH -> (R)-NADHX in the cytosol. NADH hydratase, spontaneous (no gene).
- Adenosine 5'-(3-{5-[(2S)-5-carbamoyl-2-hydroxy-3,4-dihydropyridin-1-yl]-5-deoxy-?-D-ribofuranosyl} dihydrogen diphosphate) <-> (R)-NADHX in the cytosol. NADHX epimerase, encoded by WP_089179229.1.
- ADP + Adenosine 5'-(3-{5-[(2S)-5-carbamoyl-2-hydroxy-3,4-dihydropyridin-1-yl]-5-deoxy-?-D-ribofuranosyl} dihydrogen diphosphate) -> AMP + H+ + NADH + Phosphate in the cytosol. NADHX dehydratase, encoded by WP_089179229.1.
- H2O + NADPH -> (R)-NADPHX in the cytosol. NADPH hydratase, spontaneous (no gene).
- (R)-NADPHX <-> (S)-NADPHX in the cytosol. NADPHX epimerase, encoded by WP_089179229.1.
- ADP + (S)-NADPHX -> AMP + H+ + NADPH + Phosphate in the cytosol. NADPHX dehydratase, encoded by WP_089179229.1.